unknown_taxon_SEED_model (freiburgermsu/CommScores): Glutathione metabolism
Organism: an organism or community that the file does not name
6 reactions and 17 genes.
The model file names no subsystems; reactions are grouped by the subsystem or pathway that their identifiers have in BiGG, VMH, KEGG or MetaCyc, so a group may be only a fragment of its pathway.

reaction | equation | compartment | EC | gene rule | PMID
rxn00351_c0: gamma-L-Glutamyl-L-cysteine:glycine ligase (ADP-forming) | ATP + Glycine + gamma-Glutamylcysteine => ADP + Phosphate + GSH + H+ | cytosol | 6.3.2.3 | PAg1_S5_assembly.RAST.CDS.2938 or PAg1_S5_assembly.RAST.CDS.2938_mRNA | -
rxn00205_c0: Glutathione:hydrogen-peroxide oxidoreductase | H2O2 + 2 GSH => 2 H2O + Oxidized glutathione | cytosol | 1.11.1.9 | PAg1_S5_assembly.RAST.CDS.2426 or PAg1_S5_assembly.RAST.CDS.980 | -
rxn00086_c0: glutathione:NADP+ oxidoreductase | NADP + 2 GSH <=> NADPH + H+ + Oxidized glutathione | cytosol | 1.6.4.2, 1.8.1.7 | PAg1_S5_assembly.RAST.CDS.3396 or PAg1_S5_assembly.RAST.CDS.3396_mRNA | -
rxn00350_c0: glutathione gamma glutamylaminopeptidase | H2O + GSH <=> L-Glutamate + Cys-Gly | cytosol | 2.3.2.2, 3.4.19.13 | PAg1_S5_assembly.RAST.CDS.14 or PAg1_S5_assembly.RAST.CDS.3329 or PAg1_S5_assembly.RAST.CDS.3800 | -
rxn00646_c0: L-Glutamate:L-cysteine gamma-ligase (ADP-forming) | ATP + L-Glutamate + L-Cysteine => ADP + Phosphate + H+ + gamma-Glutamylcysteine | cytosol | 6.3.2.2 | PAg1_S5_assembly.RAST.CDS.4454 or PAg1_S5_assembly.RAST.CDS.4454_mRNA | -
rxn00650_c0: L cysteinylglycine dipeptidase | H2O + Cys-Gly <=> Glycine + L-Cysteine | cytosol | 3.4.11.1, 3.4.11.2, 3.4.11.23 | (PAg1_S5_assembly.RAST.CDS.1765 or PAg1_S5_assembly.RAST.CDS.1765_mRNA) or (PAg1_S5_assembly.RAST.CDS.3583 or PAg1_S5_assembly.RAST.CDS.3583_mRNA) or (PAg1_S5_assembly.RAST.CDS.39 or PAg1_S5_assembly.RAST.CDS.39_mRNA) | -